Result_Synechocystis_iJN678 (ankueken/SCC): Folate biosynthesis
Organism: Synechocystis sp. PCC 6803
14 reactions and 6 genes.

- H2O + GTP → H+ + Formate + 2-Amino-4-hydroxy-6-(erythro-1,2,3-trihydroxypropyl)dihydropteridine triphosphate in the cytosol. GTP cyclohydrolase I (EC 3.5.4.16), encoded by slr0426.
- H2O + 2-Amino-4-hydroxy-6-(erythro-1,2,3-trihydroxypropyl)dihydropteridine triphosphate → H+ + Diphosphate + Dihydroneopterin monophosphate in the cytosol. Dihydroneopterin triphosphate pyrophosphatase (EC 3.1.3.1), no gene assigned.
- H2O + Dihydroneopterin monophosphate → Phosphate + Dihydroneopterin in the cytosol. Dihydroneopterin monophosphate dephosphorylase (EC 3.6.1, 3.6.1.-), no gene assigned.
- Dihydroneopterin → Glycolaldehyde + 2-Amino-4-hydroxy-6-hydroxymethyl-7,8-dihydropteridine in the cytosol. dihydroneopterin aldolase (EC 4.1.2.25), encoded by slr1626.
- ATP + 2-Amino-4-hydroxy-6-hydroxymethyl-7,8-dihydropteridine → H+ + AMP + 2-Amino-4-hydroxy-6-hydroxymethyl-7,8-dihydropteridine diphosphate in the cytosol. 2-amino-4-hydroxy-6-hydroxymethyldihydropteridine diphosphokinase (EC 2.7.6.3), encoded by slr1093.
- 2-Amino-4-hydroxy-6-hydroxymethyl-7,8-dihydropteridine diphosphate + 4-Aminobenzoate → Diphosphate + Dihydropteroate in the cytosol. dihydropteroate synthase (EC 2.5.1.15), encoded by slr1093.
- ATP + L-Glutamate + Dihydropteroate → ADP + H+ + Phosphate + 7,8-Dihydrofolate in the cytosol. dihydrofolate synthase (EC 6.3.2.12), encoded by slr2026.
- H+ + Nicotinamide adenine dinucleotide phosphate - reduced + 7,8-Dihydrofolate → Nicotinamide adenine dinucleotide phosphate + 5,6,7,8-Tetrahydrofolate in the cytosol. dihydrofolate reductase (EC 1.5.1.3), no gene assigned.
- Nicotinamide adenine dinucleotide phosphate + 5,6,7,8-Tetrahydrofolate → H+ + Nicotinamide adenine dinucleotide phosphate - reduced + 7,8-Dihydrofolate in the cytosol. dihydrofolate reductase (EC 1.5.1.3), no gene assigned.
- ATP + 5,6,7,8-Tetrahydrofolate + Formate → ADP + Phosphate + 10-Formyltetrahydrofolate in the cytosol. formate-tetrahydrofolate ligase (EC 6.3.4.3), no gene assigned.
- Nicotinamide adenine dinucleotide + 5,10-Methylenetetrahydrofolate → Nicotinamide adenine dinucleotide - reduced + 5,10-Methenyltetrahydrofolate in the cytosol. methylenetetrahydrofolate dehydrogenase (NAD) (EC 1.5.1.5), encoded by sll0330.
- 2 H+ + Nicotinamide adenine dinucleotide - reduced + 5,10-Methylenetetrahydrofolate → Nicotinamide adenine dinucleotide + 5-Methyltetrahydrofolate in the cytosol. 5,10-methylenetetrahydrofolate reductase (NADH) (EC 1.5.1.20), no gene assigned.
- L-Glutamine + chorismate → L-Glutamate + 4-amino-4-deoxychorismate in the cytosol. 4-amino-4-deoxychorismate synthase (EC 2.6.1.85), no gene assigned.
- 4-amino-4-deoxychorismate → H+ + Pyruvate + 4-Aminobenzoate in the cytosol. 4-aminobenzoate synthase (EC 4.1.3.38), encoded by slr0887.